SRR9220419.asm1 (Gibbons-Lab/2021_microbiome_course_data): Polyprenyl Metabolism
Organism: an organism or community that the file does not name
8 reactions and 3 genes.
The model file names no subsystems; reactions are grouped by the subsystem or pathway that their identifiers have in BiGG, VMH, KEGG or MetaCyc, so a group may be only a fragment of its pathway.

1. HMEDS
   2-C-methyl-D-erythritol 2,4-cyclodiphosphate + 2 Reduced ferredoxin → 2 Oxidized ferredoxin + H2O + Hmbpp c  (cytosol)
   Genes: k141_61_105

2. HMEDR
   2 H+ + Hmbpp c + NADH → H2O + Isopentenyl diphosphate + NAD+  (cytosol)
   Genes: k141_25_16

3. DCPDPS
   Farnesyl diphosphate + 7 Isopentenyl diphosphate → (E,E,E,E,E,E,E,Z,Z) Decaprenyl diphosphate + 7 Diphosphate  (cytosol)
   MetaNetX MNXR97190

4. UDPDPS2
   (E,E,E,E,E,E,E,Z,Z) Decaprenyl diphosphate + Isopentenyl diphosphate + H+ → Diphosphate + Undecaprenyl diphosphate  (cytosol)
   Genes: k141_61_101
   MetaNetX MNXR105053

5. Decaprenyl synthase (DPPS), EC 2.5.1.91
   Farnesyl diphosphate + 7 Isopentenyl diphosphate → All trans Decaprenyl diphosphate + 7 Diphosphate  (cytosol)
   Genes: k141_61_101
   Rhea 27802, 27803; KEGG R09249; MetaNetX MNXR97778

6. Undecaprenyl-diphosphate synthase (UDPDPS)
   All trans Decaprenyl diphosphate + Isopentenyl diphosphate + H+ → Diphosphate + Undecaprenyl diphosphate  (cytosol)
   Genes: k141_61_101
   MetaNetX MNXR105052

7. IPDPUDCT
   Geranylgeranyl diphosphate + 7 Isopentenyl diphosphate + H+ → 7 Diphosphate + Undecaprenyl diphosphate  (cytosol)
   Genes: k141_61_101

8. 2C-methyl-D-erythritol 2,4 cyclodiphosphate dehydratase (MECDPDH)
   2-C-methyl-D-erythritol 2,4-cyclodiphosphate + H+ → 1-hydroxy-2-methyl-2-(E)-butenyl 4-diphosphate + H2O  (cytosol)
   Genes: k141_61_105
   MetaNetX MNXR101447